Model Exported from COBRA Toolbox (jzavorskas/GCB_Diatom): Pentose phosphate pathway
Organism: an organism or community that the file does not name
32 reactions and 17 genes.

1. D-glucose-6-phosphate:NADP+ 1-oxidoreductase, EC 1.1.1.363, 1.1.1.49
   NADP + D-glucose-6-phosphate => NADPH + H+ + 6-phospho-D-glucono-1-5-lactone  (vegetative cytoplasm)
   Genes: A3776_RS19010

2. 6-Phospho-D-glucono-1,5-lactone lactonohydrolase, EC 3.1.1.31
   H2O + 6-phospho-D-glucono-1-5-lactone => H+ + 6-Phospho-D-gluconate  (vegetative cytoplasm)
   Genes: A3776_RS11870

3. 6-Phospho-D-gluconate:NADP+ 2-oxidoreductase (decarboxylating), EC 1.1.1.351, 1.1.1.44
   NADP + 6-Phospho-D-gluconate => NADPH + CO2 + D-Ribulose5-phosphate  (vegetative cytoplasm)
   Genes: A3776_RS16830

4. D-ribose-5-phosphate aldose-ketose-isomerase, EC 5.3.1.6
   ribose-5-phosphate <=> D-Ribulose5-phosphate  (vegetative cytoplasm)
   Genes: A3776_RS09340

5. D-Ribulose-5-phosphate 3-epimerase, EC 5.1.3.1
   D-Ribulose5-phosphate <=> D-Xylulose5-phosphate  (vegetative cytoplasm)
   Genes: A3776_RS21850

6. D-Fructose 6-phosphate:D-glyceraldehyde-3-phosphate glycolaldehyde transferase, EC 2.2.1.1
   D-fructose-6-phosphate + Glyceraldehyde3-phosphate <=> D-Xylulose5-phosphate + D-Erythrose4-phosphate  (vegetative cytoplasm)
   Genes: A3776_RS03700 or A3776_RS10870 or A3776_RS08320

7. D-Xylulose 5-phosphate D-glyceraldehyde-3-phosphate-lyase (adding phosphate; acetyl-phosphate-forming), EC 4.1.2.22, 4.1.2.9
   Phosphate + D-Xylulose5-phosphate => H2O + Glyceraldehyde3-phosphate + Acetylphosphate  (vegetative cytoplasm)
   Genes: A3776_RS22340

8. 2-dehydro-3-deoxy-D-galactonate-6-phosphate D-glyceraldehyde-3-phosphate-lyase (pyruvate-forming), EC 4.1.2.21, 4.1.2.55
   2-Dehydro-3-deoxy-D-galactonate 6-phosphate <=> Pyruvate + Glyceraldehyde3-phosphate  (vegetative cytoplasm)
   Genes: A3776_RS10780

9. 2-dehydro-3-deoxy-D-gluconate-6-phosphate D-glyceraldehyde-3-phosphate-lyase, EC 4.1.2.-, 4.1.2.14
   2-Keto-3-deoxy-6-phosphogluconate <=> Pyruvate + Glyceraldehyde3-phosphate  (vegetative cytoplasm)
   Genes: A3776_RS10780

10. Sedoheptulose-7-phosphate:D-glyceraldehyde-3-phosphate glycolaldehyde transferase, EC 2.2.1.1
   Glyceraldehyde3-phosphate + Sedoheptulose7-phosphate <=> ribose-5-phosphate + D-Xylulose5-phosphate  (vegetative cytoplasm)
   Genes: A3776_RS03700 or A3776_RS10870 or A3776_RS08320

11. ATP:D-ribose-5-phosphate diphosphotransferase, EC 2.7.6.1
   ATP + ribose-5-phosphate => AMP + H+ + PRPP  (vegetative cytoplasm)
   Genes: A3776_RS04015

12. ATP:D-ribose 5-phosphotransferase, EC 2.7.1.15
   ADP + H+ + ribose-5-phosphate => ATP + D-Ribose  (vegetative cytoplasm)
   Genes: A3776_RS04530

13. sedoheptulose-7-phosphate:D-glyceraldehyde-3-phosphate glyceronetransferase, EC 2.2.1.2
   Glyceraldehyde3-phosphate + Sedoheptulose7-phosphate <=> D-fructose-6-phosphate + D-Erythrose4-phosphate  (vegetative cytoplasm)
   Genes: A3776_RS19015 or A3776_RS22325 or A3776_RS04325

14. ATP:D-Gluconate 6-phosphotransferase, EC 2.7.1.12
   ATP + GLCN => ADP + H+ + 6-Phospho-D-gluconate  (vegetative cytoplasm)
   Genes: A3776_RS23010

15. Deoxyribokinase, EC 2.7.1.15
   ATP + Thyminose => ADP + H+ + deoxyribose-5-phosphate  (vegetative cytoplasm)
   Genes: A3776_RS04530

16. 2-deoxy-D-ribose-5-phosphate acetaldehyde-lyase (D-glyceraldehyde-3-phosphate-forming), EC 4.1.2.4
   deoxyribose-5-phosphate => Acetaldehyde + Glyceraldehyde3-phosphate  (vegetative cytoplasm)
   Genes: A3776_RS03460

17. D-glucose-6-phosphate:NADP+ 1-oxidoreductase, EC 1.1.1.363, 1.1.1.49
   NADP + D-glucose-6-phosphate => H+ + NADPH + 6-phospho-D-glucono-1-5-lactone  (heterocyst cytoplasm)
   Genes: A3776_RS19010

18. 6-Phospho-D-glucono-1,5-lactone lactonohydrolase, EC 3.1.1.31
   H2O + 6-phospho-D-glucono-1-5-lactone => H+ + 6-Phospho-D-gluconate  (heterocyst cytoplasm)
   Genes: A3776_RS11870

19. 6-Phospho-D-gluconate:NADP+ 2-oxidoreductase (decarboxylating), EC 1.1.1.351, 1.1.1.44
   NADP + 6-Phospho-D-gluconate => NADPH + CO2 + D-Ribulose5-phosphate  (heterocyst cytoplasm)
   Genes: A3776_RS16830

20. D-ribose-5-phosphate aldose-ketose-isomerase, EC 5.3.1.6
   ribose-5-phosphate <=> D-Ribulose5-phosphate  (heterocyst cytoplasm)
   Genes: A3776_RS09340

21. D-Ribulose-5-phosphate 3-epimerase, EC 5.1.3.1
   D-Ribulose5-phosphate <=> D-Xylulose5-phosphate  (heterocyst cytoplasm)
   Genes: A3776_RS21850

22. D-Fructose 6-phosphate:D-glyceraldehyde-3-phosphate glycolaldehyde transferase, EC 2.2.1.1
   D-fructose-6-phosphate + Glyceraldehyde3-phosphate <=> D-Erythrose4-phosphate + D-Xylulose5-phosphate  (heterocyst cytoplasm)
   Genes: A3776_RS03700 or A3776_RS10870 or A3776_RS08320

23. D-Xylulose 5-phosphate D-glyceraldehyde-3-phosphate-lyase (adding phosphate; acetyl-phosphate-forming), EC 4.1.2.22, 4.1.2.9
   Phosphate + D-Xylulose5-phosphate => H2O + Acetylphosphate + Glyceraldehyde3-phosphate  (heterocyst cytoplasm)
   Genes: A3776_RS22340

24. 2-dehydro-3-deoxy-D-galactonate-6-phosphate D-glyceraldehyde-3-phosphate-lyase (pyruvate-forming), EC 4.1.2.21, 4.1.2.55
   2-Dehydro-3-deoxy-D-galactonate 6-phosphate <=> Pyruvate + Glyceraldehyde3-phosphate  (heterocyst cytoplasm)
   Genes: A3776_RS10780

25. 2-dehydro-3-deoxy-D-gluconate-6-phosphate D-glyceraldehyde-3-phosphate-lyase, EC 4.1.2.-, 4.1.2.14
   2-Keto-3-deoxy-6-phosphogluconate <=> Pyruvate + Glyceraldehyde3-phosphate  (heterocyst cytoplasm)
   Genes: A3776_RS10780

26. Sedoheptulose-7-phosphate:D-glyceraldehyde-3-phosphate glycolaldehyde transferase, EC 2.2.1.1
   Glyceraldehyde3-phosphate + Sedoheptulose7-phosphate <=> ribose-5-phosphate + D-Xylulose5-phosphate  (heterocyst cytoplasm)
   Genes: A3776_RS03700 or A3776_RS10870 or A3776_RS08320

27. ATP:D-ribose-5-phosphate diphosphotransferase, EC 2.7.6.1
   ATP + ribose-5-phosphate => H+ + AMP + PRPP  (heterocyst cytoplasm)
   Genes: A3776_RS04015

28. ATP:D-ribose 5-phosphotransferase, EC 2.7.1.15
   ADP + H+ + ribose-5-phosphate => ATP + D-Ribose  (heterocyst cytoplasm)
   Genes: A3776_RS04530

29. sedoheptulose-7-phosphate:D-glyceraldehyde-3-phosphate glyceronetransferase, EC 2.2.1.2
   Glyceraldehyde3-phosphate + Sedoheptulose7-phosphate <=> D-fructose-6-phosphate + D-Erythrose4-phosphate  (heterocyst cytoplasm)
   Genes: A3776_RS19015 or A3776_RS22325 or A3776_RS04325

30. ATP:D-Gluconate 6-phosphotransferase, EC 2.7.1.12
   ATP + GLCN => ADP + H+ + 6-Phospho-D-gluconate  (heterocyst cytoplasm)
   Genes: A3776_RS23010

31. Deoxyribokinase, EC 2.7.1.15
   ATP + Thyminose => ADP + H+ + deoxyribose-5-phosphate  (heterocyst cytoplasm)
   Genes: A3776_RS04530

32. 2-deoxy-D-ribose-5-phosphate acetaldehyde-lyase (D-glyceraldehyde-3-phosphate-forming), EC 4.1.2.4
   deoxyribose-5-phosphate => Acetaldehyde + Glyceraldehyde3-phosphate  (heterocyst cytoplasm)
   Genes: A3776_RS03460